# Vancomycin resistance - Pseudomonas sp. CCOS 191
KEGG pathway psec01502
Organism: Pseudomonas sp. CCOS 191 (Prokaryotes > Bacteria > other Gammaproteobacteria > Pseudomonas)
Projected from a reference pathway through KEGG orthologs, so not all of it need apply to this organism.
Class: Human Diseases > Drug resistance: antimicrobial

Genes
* ddl (CCOS191_4391): D-alanine-D-alanine ligase [K01921; EC 6.3.2.4]
* alr (CCOS191_5165): Alanine racemase [K01775; EC 5.1.1.1]
* murF (CCOS191_4397): UDP-N-acetylmuramoyl-tripeptide-D-alanyl-D-alanine ligase [K01929; EC 6.3.2.10]
* mraY (CCOS191_4396): Phospho-N-acetylmuramoyl-pentapeptide-transferase [K01000; EC 2.7.8.13]
* murG (CCOS191_4393): UDP-N-acetylglucosamine-N-acetylmuramyl-(pentapeptide) pyrophosphoryl-undecaprenol N-acetylglucosamine transferase [K02563; EC 2.4.1.227]
